BiGGr 562_16328, a genome-scale metabolic model of Escherichia coli (genome 562.16328): subsystems with one or two reactions
The model file names no subsystems; reactions are grouped by the subsystem or pathway that their identifiers have in BiGG, VMH, KEGG or MetaCyc, so a group may be only a fragment of its pathway.

tRNA Charging
1. Glutamyl-tRNA synthetase (__Ecoli_panGEMs__GLUTRS)
   TRNA (Glu) + ATP(4-) + L-glutamate(1-) → L-Glutamyl-tRNA(Glu) + adenosine 5'-monophosphate(2-) + diphosphate(3-)  (cytosol)
   Genes: HMEHKHHG_01712

Vitamin B6 metabolism
1. Pyridoxine:NADP+4-oxidoreductase (PYDXOR), EC 1.1.1.65
   NADP(3-) + pyridoxine → hydron + NADPH(4-) + pyridoxal  (cytosol)
   Genes: HMEHKHHG_02953

Lipopolysaccharide Biosynthesis Recycling
1. Phosphoethanolamine lipid IVa transport via vector periplasm to extracellular (__Ecoli_panGEMs__ENLIPIDAt2ex)
   1' Phosphoethanolamin lipidIVa [periplasm] → Periplasmic lipid A binding protein [periplasm] + 1' Phosphoethanolamin lipidIVa [extracellular space]
   Genes: HMEHKHHG_02946